Oxidative Phosphorylation in Pseudomonas aeruginosa PAO1
Subsystem of Model Exported from COBRA Toolbox (medeirosfilho1/Integration-paeruginosa), a genome-scale metabolic model of Pseudomonas aeruginosa PAO1. It holds 7 reactions and 15 genes.
The model file names no subsystems; reactions are grouped by the subsystem or pathway that their identifiers have in BiGG, VMH, KEGG or MetaCyc, so a group may be only a fragment of its pathway.

1. NAD(P) transhydrogenase (THD2), EC 1.6.1.1
   NADH [cytoplasm] + NADP+ [cytoplasm] + 2 H+ [extracellular] => 2 H+ [cytoplasm] + NAD+ [cytoplasm] + NADPH [cytoplasm]
   Genes: pntAA and pntB

2. Calcium transport via ABC system (CA2abc), EC 3.6.3, 3.6.3.8
   Calcium [periplasm] + ATP C10H12N5O13P3 [cytoplasm] + H2O [cytoplasm] => Calcium [cytoplasm] + ADP C10H12N5O10P2 [cytoplasm] + H+ [cytoplasm] + Phosphate [cytoplasm]

3. Cytochrome oxidase bo3 (ubiquinol-8: 2.5 protons) (CYTBO3)
   2.5 H+ [cytoplasm] + 0.5 O2 [cytoplasm] + ubq8h2 [cytoplasm] => H2O [cytoplasm] + ubq8 [cytoplasm] + 2.5 H+ [extracellular]
   Genes: cyoA and cyoB and cyoC and cyoD and cyoE

4. Formate dehydrogenase (quinone-8: 2 protons) (FDH2), EC 1.2.2.1
   Formate [cytoplasm] + 3 H+ [cytoplasm] + ubq8 [cytoplasm] => CO2 [cytoplasm] + ubq8h2 [cytoplasm] + 2 H+ [extracellular]
   Genes: fdnI and fdnH and fdnG

5. Succinate dehyrdogenase (SUCD4_b)
   FAD + ubq8h2 => FADH2 + ubq8  (cytoplasm)
   Genes: sdhC and sdhD and sdhA and sdhB

6. Pyruvate oxidase (POX)
   H2O + Pyruvate + ubq8 => Acetate + CO2 + ubq8h2  (cytoplasm)
   Genes: poxB

7. Succinate dehyrdogenase (SUCD4_f)
   FADH2 + ubq8 => FAD + ubq8h2  (cytoplasm)
   Genes: sdhC and sdhD and sdhA and sdhB